1031746.3 (emmamglass/PATHGENN): Glyoxylate and dicarboxylate metabolism
Organism: Campylobacter hyointestinalis subsp. hyointestinalis LMG 9260
6 reactions and 17 genes.
The model file names no subsystems; reactions are grouped by the subsystem or pathway that their identifiers have in BiGG, VMH, KEGG or MetaCyc, so a group may be only a fragment of its pathway.
The model names genes by KEGG entries, such as chyo:CHH_1419. These are probably homologs, not this organism's own genes.

reaction | equation | compartment | EC | gene rule | PMID
rxn35247_c: Phosphoglycolate Phosphatase, Glyoxysomal | 2-Phosphoglycolate + H2O => Phosphate + Glycolate | cytosol | 3.1.3.18 | chyo:CHH_1419 or chyo:CHH_0920 | -
rxn34231_c: (S)-2-Hydroxy-Acid Oxidase | Glycolate + O2 => Glyoxalate + H2O2 | cytosol | 1.1.3.15 | chyo:CHH_0870 or chyo:CHH_1614 | -
rxn34300_c: Glycolate dehydrogenase (NAD) | NAD + Glycolate <=> NADH + Glyoxalate + H+ | cytosol | 1.1.1.26, 1.1.1.29, 1.1.99.14 | chyo:CHH_1650 | -
rxn32194_c: Formyltetrahydrofolate Hydrolase | 10-Formyltetrahydrofolate + H2O <=> Formate + H+ + Tetrahydrofolate | cytosol | 3.5.1.10 | chyo:CHH_0764 | -
rxn33328_c: Nad+ Oxidoreductase | Formate + NAD => NADH + CO2 | cytosol | 1.17.1.9, 1.2.1.2 | chyo:CHH_1581 or ars:ADJ73_15355 or chyo:CHH_1109 or hadh:FRZ61_01870 or cure:CUREO_0457 or chyo:CHH_1580 or bdl:AK34_4443 or chyo:CHH_1108 or apra:G3A50_09945 or chyo:CHH_1521 | -
rxn31381_c: CAT | 2 H2O2 => 2 H2O + O2 | cytosol | 1.11.1.21, 1.11.1.6 | chyo:CHH_1132 | -

Genes: chyo:CHH_0870, chyo:CHH_1614, chyo:CHH_1419, chyo:CHH_0920, chyo:CHH_1581, ars:ADJ73_15355, chyo:CHH_1109, hadh:FRZ61_01870, cure:CUREO_0457, chyo:CHH_1580, bdl:AK34_4443, chyo:CHH_1108, apra:G3A50_09945, chyo:CHH_1521, chyo:CHH_0764, chyo:CHH_1132, chyo:CHH_1650